One subsystem of 490.259 (emmamglass/ProbioticsAndWomensHealth), a genome-scale metabolic model of Neisseria sicca: 6 reactions and 7 genes.
The model file names no subsystems; reactions are grouped by the subsystem or pathway that their identifiers have in BiGG, VMH, KEGG or MetaCyc, so a group may be only a fragment of its pathway.
Identifiers like nsf:FAH66_02900 are KEGG genes, often of other species, which seem to stand in for this genome's matching genes.

1. 3,4-Dihydroxyphenylglycolaldehyde Reductase, EC 1.1.1.1
   3,4-Dihydroxymandelaldehyde + NADH + H+ <-> 3,4-Dihydroxyphenylethyleneglycol + NAD  (cytosol)
   Genes: nsf:FAH66_02900 or nsi:A6J88_06180 or reh:H16_B1699 or nsi:A6J88_04440

2. 3-Hydroxyphenylacetate,NADH:oxygen oxidoreductase (3-hydroxylating), EC 1.14.13.3, 1.14.14.9
   3-Hydroxyphenylacetate + NADH + O2 + H+ -> Homoprotocatechuate + H2O + NAD  (cytosol)
   Genes: nsi:A6J88_13285

3. 4-hydroxyphenylacetate,NADH:oxygen oxidoreductase (3-hydroxylating), EC 1.14.13.3, 1.14.14.9
   4-Hydroxyphenylacetate + NADH + O2 + H+ -> Homoprotocatechuate + H2O + NAD  (cytosol)
   Genes: nsi:A6J88_13285

4. rxn02883, EC 4.2.1.-
   2-Oxohept-3-enedioate + H2O <-> 2,4-Dihydroxyhept-2-enedioate  (cytosol)
   Genes: bpt:Bpet2634

5. 2,4-dihydroxyhept-2-enedioate hydro-lyase, EC 4.2.1.-
   2-Hydroxyhepta-2,4-dienedioate + H2O <-> 2,4-Dihydroxyhept-2-enedioate  (cytosol)
   Genes: bpt:Bpet2634

6. 3,4-Dihydroxy-L-Phenylalanine:Oxygen 4,5-Oxidoreductase (Recyclizing), EC 1.13.11.-, 1.13.11.29
   L-Dopa + O2 -> 4-(L-Alanin-3-yl)-2-hydroxy-cis,cis-muconate 6-semialdehyde + H+  (cytosol)
   Genes: nsi:A6J88_09375

Subsystem: Tyrosine metabolism